Purine synthesis in Lachnoclostridium nov ERR2230076
Subsystem of AGORA2 Lachnoclostridium nov ERR2230076, a genome-scale metabolic model of Lachnoclostridium nov ERR2230076, version 2.01. It holds 11 reactions and 9 genes.
Reactions are grouped by the subsystem they have in other AGORA2 strains.

1. adenylsuccinate lyase (ADSL1r), EC 4.3.2.2
   N6-(1,2-Dicarboxyethyl)-AMP ⇌ AMP + Fumarate  (cytoplasm)
   Genes: ERR2230076.contigs.RAST.CDS.3057

2. adenylosuccinate lyase (ADSL2r), EC 4.3.2.2
   (S)-2-[5-Amino-1-(5-phospho-D-ribosyl)imidazole-4-carboxamido]succinate ⇌ 5-Amino-1-(5-Phospho-D-ribosyl)imidazole-4-carboxamide + Fumarate  (cytoplasm)
   Genes: ERR2230076.contigs.RAST.CDS.3057

3. Phosphoribosylaminoimidazolecarboxamide Formyltransferase (AICART), EC 2.1.2.3
   10-Formyltetrahydrofolate + 5-Amino-1-(5-Phospho-D-ribosyl)imidazole-4-carboxamide ⇌ 5-Formamido-1-(5-phospho-D-ribosyl)imidazole-4-carboxamide + 5,6,7,8-Tetrahydrofolate  (cytoplasm)
   Genes: ERR2230076.contigs.RAST.CDS.548 and ERR2230076.contigs.RAST.CDS.548

4. IMP Cyclohydrolase (IMPC), EC 2.1.2.3, 3.5.4.10
   Water + IMP ⇌ 5-Formamido-1-(5-phospho-D-ribosyl)imidazole-4-carboxamide  (cytoplasm)
   Genes: ERR2230076.contigs.RAST.CDS.548 and ERR2230076.contigs.RAST.CDS.548

5. Glutamine Phosphoribosyldiphosphate Amidotransferase (GLUPRT), EC 2.4.2.14
   L-glutamine + Water + 5-Phospho-alpha-D-ribose 1-diphosphate → L-glutamate + Diphosphate + 5-Phospho-beta-D-ribosylamine  (cytoplasm)
   Genes: ERR2230076.contigs.RAST.CDS.3058

6. phosphoribosylglycinamide synthetase (PRAGS), EC 6.3.4.13
   ATP + Glycine + 5-Phospho-beta-D-ribosylamine → ADP + N1-(5-Phospho-D-ribosyl)glycinamide + proton + hydrogenphosphate  (cytoplasm)
   Genes: ERR2230076.contigs.RAST.CDS.223

7. phosphoribosylglycinamide formyltransferase, irreversible (GARFTi), EC 2.1.2.2
   10-Formyltetrahydrofolate + N1-(5-Phospho-D-ribosyl)glycinamide → N2-Formyl-N1-(5-phospho-D-ribosyl)glycinamide + proton + 5,6,7,8-Tetrahydrofolate  (cytoplasm)
   Genes: ERR2230076.contigs.RAST.CDS.224

8. Phosphoribosylformylglycinamidine Synthase (PRFGS), EC 6.3.5.3
   ATP + N2-Formyl-N1-(5-phospho-D-ribosyl)glycinamide + L-glutamine + Water → ADP + 2-(Formamido)-N1-(5-phospho-D-ribosyl)acetamidine + L-glutamate + proton + hydrogenphosphate  (cytoplasm)
   Genes: ERR2230076.contigs.RAST.CDS.2165 and unknown gene and ERR2230076.contigs.RAST.CDS.2165

9. phosphoribosylaminoimidazole synthase (PRAIS), EC 6.3.3.1
   ATP + 2-(Formamido)-N1-(5-phospho-D-ribosyl)acetamidine → ADP + 5-amino-1-(5-phospho-D-ribosyl)imidazole + 2 proton + hydrogenphosphate  (cytoplasm)
   Genes: ERR2230076.contigs.RAST.CDS.225

10. Phosphoribosylaminoimidazole carboxylase (AIRC4), EC 4.1.1.21
   5-amino-1-(5-phospho-D-ribosyl)imidazole + ATP + Bicarbonate → 5-amino-1-(5-phospho-D-ribosyl)imidazole-4-carboxylate + ADP + proton + hydrogenphosphate  (cytoplasm)
   Genes: ERR2230076.contigs.RAST.CDS.226 and unknown gene

11. phosphoribosylaminoimidazolesuccinocarboxamide synthase (PRASCSi), EC 6.3.2.6
   5-amino-1-(5-phospho-D-ribosyl)imidazole-4-carboxylate + L-aspartate + ATP → (S)-2-[5-Amino-1-(5-phospho-D-ribosyl)imidazole-4-carboxamido]succinate + ADP + proton + hydrogenphosphate  (cytoplasm)
   Genes: ERR2230076.contigs.RAST.CDS.603